EMBL GEMs Slackia piriformis YIT 12062: genome-scale metabolic model of Slackia piriformis YIT 12062
Built automatically with CarveMe from the RefSeq genome (Machado et al. 2018, PMID 30192979).

The model has 1058 reactions, 800 metabolites and 403 genes. Metabolites by compartment: cytosol 601, extracellular space 104, periplasm 95.
The model file names no subsystems; reactions are grouped by the subsystem or pathway that their identifiers have in BiGG, VMH, KEGG or MetaCyc, so a group may be only a fragment of its pathway.

Subsystems (reactions, genes):
- Exchange and demand reactions: 105, 0
- Cell Envelope Biosynthesis: 100, 26
- Glycerophospholipid metabolism: 83, 8
- Cofactor and Prosthetic Group Biosynthesis: 79, 58
- Transport, Inner Membrane: 71, 27
- Transport: 62, 44
- Nucleotide Salvage Pathway: 62, 34
- Alternate Carbon Metabolism: 45, 35
- Membrane Lipid Metabolism: 44, 9
- Inorganic Ion Transport and Metabolism: 30, 13
- Transport, Outer Membrane Porin: 29, 0
- Transport, extracellular: 24, 18
- Purine and Pyrimidine Biosynthesis: 24, 22
- Arginine and proline metabolism: 15, 11
- Valine, leucine, and isoleucine metabolism: 15, 8
- Tyrosine, Tryptophan, and Phenylalanine Metabolism: 15, 21
- Glycolysis / Gluconeogenesis: 14, 15
- Methionine Metabolism: 13, 9
- Threonine and Lysine Metabolism: 13, 10
- Reactions with no subsystem: 12, 9
- Cysteine Metabolism: 11, 9
- Folate Metabolism: 11, 9
- PHAs Metabolism: 10, 0
- Histidine metabolism: 10, 11
- Oxidative Phosphorylation: 9, 8
- Citric Acid Cycle: 7, 5
- Pentose phosphate pathway: 7, 5
- Pyruvate metabolism: 6, 3
- Amino acids and related molecules: 6, 6
- Alanine and Aspartate Metabolism: 6, 6
- Glycine and Serine Metabolism: 6, 7
- Vitamins and Cofactor Biosynthesis: 6, 3
- Nucleotide Metabolism: 4, 4
- Methylglyoxal Metabolism: 4, 4
- Fatty acid activation: 4, 2
- Energy Metabolism: 4, 3
- Glutamate metabolism: 4, 4
- Glyoxylate Metabolism: 4, 1
- Anaplerotic Reactions: 4, 4
- Lipopolysaccharide Biosynthesis / Recycling: 4, 0
- Amino Acid Metabolism: 4, 6
- Fatty Acid Degradation: 3, 4
- Lysine biosynthesis: 3, 2
- Fatty Acid Metabolism: 3, 0
- Glycine, serine, alanine, and threonine metabolism: 3, 3
- Lipids: 2, 2
- Tryptophan metabolism: 2, 2
- Aromatic Compound degradation: 2, 0
- Glycine, serine and threonine metabolism: 2, 0
- Purine metabolism: 2, 1
- Folate biosynthesis: 2, 2
- Polyprenyl Metabolism: 2, 1
- Transport, Outer Membrane: 2, 0
- Glucan Metabolism: 2, 1
- Central Metabolism: 2, 1
- NAD Metabolism: 2, 1
- Biomass and maintenance functions: 2, 3
- Valine, leucine and isoleucine degradation: 2, 0
- TCA cycle: 2, 4
- Gluconeogenesis: 2, 0
- Respiration: 2, 2
- Aminosugars metabolism: 1, 1
- Propanoate metabolism: 1, 1
- Nucleotides: 1, 1
- IMP Biosynthesis: 1, 1
- beta-Alanine metabolism: 1, 0
- ARG transport: 1, 1
- Starch and sucrose metabolism: 1, 1
- Nitrogen metabolism: 1, 1
- Cellulose Metabolism: 1, 0
- Pyrimidine metabolism: 1, 1
- Fructose and mannose metabolism: 1, 1
- Wood Ljungadhl Pathway: 1, 1
- Glyoxylate and dicarboxylate metabolism: 1, 0
- Glycerolipid metabolism: 1, 1
- Butanoate metabolism: 1, 0
- Carbohydrates and related molecules: 1, 0
- Laminarine Metabolism: 1, 1
- Photosynthesis: 1, 1
- 1 2 Propanediol Catabolism: 1, 0
- Nicotinate and nicotinamide metabolism: 1, 1
- Nitrite metabolism: 1, 1
- Nucleotides and nucleic acids: 1, 1
- Vitamin B6 metabolism: 1, 1
- Alanine, aspartate and glutamate metabolism: 1, 1
- Oxidoreduction of electron transfer metabolites: 1, 0
- Cofactor and Prosthetic Group Metabolism: 1, 2
- Thiamine metabolism: 1, 0
- Aminosugar metabolism: 1, 1

Biomass reaction Biomass reaction: 0.000215957 10-Formyltetrahydrofolate + 0.497466 L-Alanine + 0.000215957 S-Adenosyl-L-methionine + 0.286451 L-Arginine + 0.233442 L-Asparagine + 0.233442 L-Aspartate + 52.4155 ATP + 0.00504062 Calcium + 0.00504062 Chloride + 0.000557809 Coenzyme A + 9.68419e-05 Co2+ + 0.129292 CTP + 0.000686609 Cu2+ + 0.0886878 L-Cysteine + 0.0253397 DATP + 0.0261638 DCTP + 0.0261638 DGTP + 0.0253397 DTTP + 0.000215957 Flavin adenine dinucleotide oxidized + 0.00650293 Fe2+ + 0.00756142 Fe3+ + 0.254849 L-Glutamine + 0.254849 L-Glutamate + 0.59329 Glycine + 0.208303 GTP + 47.0666 H2O + 0.0917461 L-Histidine + 0.281354 L-Isoleucine + 0.189029 Potassium + 0.436303 L-Leucine + 0.332324 L-Lysine + 0.148832 L-Methionine + 0.00840103 Magnesium + 0.000215957 5,10-Methylenetetrahydrofolate + 0.000669178 Mn2+ + 9.68419e-05 Menaquinol 8 + 0.00177318 Nicotinamide adenine dinucleotide + 0.000432883 Nicotinamide adenine dinucleotide phosphate + 0.179414 L-Phenylalanine + 0.214074 L-Proline + 0.000215957 Pyridoxal 5'-phosphate + 0.000215957 Riboflavin + 0.208977 L-Serine + 0.004201 Sulfate + 0.000215957 5,6,7,8-Tetrahydrofolate + 0.000215957 Thiamine diphosphate + 0.245675 L-Threonine + 0.0550478 L-Tryptophan + 0.133541 L-Tyrosine + 0.0968419 Undecaprenyl-diphospho-N-acetylmuramoyl-(N-acetylglucosamine)-L-ala-D-glu-meso-2,6-diaminopimeloyl-D-ala-D-ala + 0.139553 UTP + 0.409798 L-Valine + 0.000330231 Zinc => 52.2462 ADP + 52.2462 H+ + 52.242 Phosphate + 0.749462 Diphosphate